One subsystem of AGORA2 Clostridium hathewayi DSM 13479, a genome-scale metabolic model of Clostridium hathewayi DSM 13479, version 2.01: 8 reactions and 7 genes.

- D-Erythrose 4-phosphate + H2O + NAD+ ⇌ 4-Phospho-D-erythronate + 2 H+ + NADH in the cytosol. Erythrose 4-phosphate dehydrogenase (EC 1.2.1.72), encoded by g.26553.CDS.2697. MetaNetX MNXR1822.
- L-glutamate + 2-Oxo-3-hydroxy-4-phosphobutanoate ⇌ 2-Oxoglutarate + O-Phospho-4-hydroxy-L-threonine in the cytosol. O-Phospho-4-hydroxy-L-threonine:2-oxoglutarate aminotransferase (EC 2.6.1.52), encoded by g.26553.CDS.111. MetaNetX MNXR32039.
- H2O + O-Phospho-4-hydroxy-L-threonine → 4-Hydroxy-L-threonine + phosphate in the cytosol. 4-Hydroxy-L-threonine synthase (EC 4.2.3.1), encoded by g.26553.CDS.719. MetaNetX MNXR239.
- NAD+ + O-Phospho-4-hydroxy-L-threonine ⇌ 2-Amino-3-oxo-4-phosphonooxybutyrate + H+ + NADH in the cytosol. NAD-dependent threonine 4-phosphate dehydrogenase (EC 1.1.1.262), encoded by (g.26553.CDS.2520 or g.26553.CDS.2813) or (g.26553.CDS.2520 or g.26553.CDS.2813). MetaNetX MNXR85368.
- 2-Amino-3-oxo-4-phosphonooxybutyrate + H+ → 3-Amino-2-oxopropyl phosphate + CO2 in the cytosol. 4-hydroxythreonine-4-phosphate dehydrogenase (EC 1.1.1.262), encoded by g.26553.CDS.2520 or g.26553.CDS.2813. MetaNetX MNXR85587.
- ATP + Pyridoxamine → ADP + H+ + Pyridoxamine 5-phosphate in the cytosol. Pyridoxamine Kinase (EC 2.7.1.35), encoded by g.26553.CDS.2869 or g.26553.CDS.4314. Rhea 25107; KEGG R02493; MetaNetX MNXR103357.
- ATP + Pyridoxal → ADP + H+ + Pyridoxal 5-phosphate in the cytosol. Pyridoxal Kinase (EC 2.7.1.35), encoded by g.26553.CDS.4314 or g.26553.CDS.2869. Rhea 10227; KEGG R00174; MetaNetX MNXR103361.
- ATP + Pyridoxine → ADP + H+ + Pyridoxine 5-phosphate in the cytosol. Pyridoxine Kinase (EC 2.7.1.35), encoded by g.26553.CDS.4314 or g.26553.CDS.2869. Rhea 25111; KEGG R01909; MetaNetX MNXR103362.

Genes: g.26553.CDS.719, g.26553.CDS.2520, g.26553.CDS.2813, g.26553.CDS.2697, g.26553.CDS.111, g.26553.CDS.2869, g.26553.CDS.4314

Subsystem: Vitamin B6 metabolism